GCA_013304445.1 (dienerlab/2026_strain_course): genome-scale metabolic model of an organism or community that the file does not name
File GCA_013304445.1.xml.gz in the GitHub repository dienerlab/2026_strain_course.
gapseq version: 2.1.0; Sequence DB version: 1.5 (Bacteria, 2026-05-29)

The model has 1784 reactions, 1497 metabolites and 498 genes. Metabolites by compartment: cytosol 1318, extracellular space 169, periplasm 10.

Subsystems (reactions, genes):
- Reactions with no subsystem: 375, 87
- Exchange and demand reactions: 170, 0
- palmitate biosynthesis II (type II fatty acid synthase): 114, 6
- stearate biosynthesis II (bacteria and plants): 114, 6
- PWY-8279: 106, 5
- stearate biosynthesis IV: 100, 5
- heterolactic fermentation: 82, 17
- fatty acid elongation -- saturated: 81, 4
- palmitoleate biosynthesis I (from (5Z)-dodec-5-enoate): 81, 6
- anteiso-branched-chain fatty acid biosynthesis: 80, 7
- odd iso-branched-chain fatty acid biosynthesis: 80, 7
- even iso-branched-chain fatty acid biosynthesis: 80, 7
- (5Z)-dodecenoate biosynthesis II: 80, 5
- mycolate biosynthesis: 79, 6
- glycolysis III (from glucose): 77, 14
- streptorubin B biosynthesis: 77, 4
- 8-amino-7-oxononanoate biosynthesis I: 75, 4
- gondoate biosynthesis (anaerobic): 75, 4
- oleate biosynthesis IV (anaerobic): 75, 4
- (5Z)-dodecenoate biosynthesis I: 75, 4
- cis-vaccenate biosynthesis: 71, 6
- BIFIDOSHUNT2: 62, 14
- 1,3-propanediol biosynthesis (engineered): 62, 8
- Bifidobacterium shunt: 61, 14
- octane oxidation: 60, 3
- glycogen degradation I: 58, 17
- 8-amino-7-oxononanoate biosynthesis IV: 58, 2
- glycogen degradation II: 57, 6
- pyrimidine deoxyribonucleotides de novo biosynthesis I: 53, 17
- pyrimidine deoxyribonucleotides de novo biosynthesis III: 51, 16
- glucose and glucose-1-phosphate degradation: 48, 3
- sucrose degradation III (sucrose invertase): 47, 15
- ethanol degradation II: 46, 5
- MUC-GLYCAN DEG: 45, 8
- glycolysis I (from glucose 6-phosphate): 44, 14
- PWY-8427: 44, 1
- aromatic biogenic amine degradation (bacteria): 43, 3
- GDP-glucose biosynthesis: 42, 3
- pyrimidine deoxyribonucleotides biosynthesis from CTP: 41, 18
- glycolysis II (from fructose 6-phosphate): 40, 11
- palmitate biosynthesis I (type I fatty acid synthase): 40, 7
- pyruvate fermentation to isobutanol (engineered): 39, 10
- trehalose degradation I (low osmolarity): 39, 3
- pyrimidine deoxyribonucleotides de novo biosynthesis II: 38, 6
- 6-gingerol analog biosynthesis (engineered): 38, 1
- glycolysis IV (plant cytosol): 37, 13
- trehalose degradation IV: 37, 1
- trehalose degradation II (cytosolic): 37, 1
- long chain fatty acid ester synthesis (engineered): 35, 2
- long-chain fatty acid activation: 33, 0
- wax esters biosynthesis II: 33, 0
- fatty acid salvage: 33, 0
- oleate beta-oxidation: 33, 0
- Entner-Doudoroff pathway III (semi-phosphorylative): 31, 12
- melibiose degradation: 31, 3
- 3-methylbutanol biosynthesis (engineered): 28, 8
- butanol and isobutanol biosynthesis (engineered): 27, 7
- methylglyoxal degradation III: 27, 4
- hypotaurine degradation: 25, 2
- limonene degradation IV (anaerobic): 25, 2
- L-isoleucine biosynthesis I (from threonine): 24, 9
- ethanolamine utilization: 24, 7
- L-tryptophan degradation VI (via tryptamine): 24, 2
- L-valine degradation II: 24, 5
- acetylene degradation: 23, 5
- L-tryptophan degradation V (side chain pathway): 23, 5
- formaldehyde assimilation II (assimilatory RuMP Cycle): 23, 5
- L-isoleucine biosynthesis III: 22, 9
- gluconeogenesis I: 22, 16
- pyruvate fermentation to ethanol I: 22, 5
- (S)-propane-1,2-diol degradation: 22, 5
- L-valine biosynthesis: 21, 7
- adenosine deoxyribonucleotides de novo biosynthesis II: 21, 4
- guanosine deoxyribonucleotides de novo biosynthesis II: 21, 4
- pyruvate fermentation to ethanol III: 21, 4
- FOLATE-SYN-GS1: 21, 7
- tRNA charging: 21, 21
- pyruvate fermentation to ethanol II: 20, 6
- pyrimidine deoxyribonucleotide phosphorylation: 20, 4
- adenine and adenosine salvage III: 20, 4
- ethanol degradation I: 20, 4
- TYR-DEG-4HPAC: 20, 2
- guanosine ribonucleotides de novo biosynthesis: 19, 5
- guanine and guanosine salvage II: 19, 3
- methylaspartate cycle: 19, 6
- L-tyrosine degradation V (Stickland reaction): 19, 3
- guanine and guanosine salvage: 18, 3
- L-phenylalanine degradation VI (Stickland reaction): 18, 3
- phenylethylamine degradation I: 18, 1
- L-isoleucine biosynthesis II: 17, 9
- UTP and CTP dephosphorylation I: 17, 12
- pyrimidine deoxyribonucleotides dephosphorylation: 17, 1
- UTP and CTP de novo biosynthesis: 17, 4
- purine deoxyribonucleosides salvage: 17, 3
- guanosine deoxyribonucleotides de novo biosynthesis I: 17, 3
- adenosine deoxyribonucleotides de novo biosynthesis: 17, 3
- L-methionine biosynthesis I: 17, 4
- ppGpp biosynthesis: 16, 3
- PWY-8017-2: 16, 3
- L-tryptophan degradation IV (via indole-3-lactate): 16, 3
- purine ribonucleosides degradation: 16, 4
- PWY-8440: 16, 5
- L-isoleucine biosynthesis IV: 15, 7
- alpha-tomatine degradation: 15, 4
- tunicamycin biosynthesis: 15, 1
- CMP phosphorylation: 15, 3
- adenine and adenosine salvage I: 15, 2
- TCA cycle IV (2-oxoglutarate decarboxylase): 15, 3
- reductive TCA cycle I: 15, 2
- partial TCA cycle (obligate autotrophs): 15, 3
- TCA cycle V (2-oxoglutarate synthase): 15, 3
- TCA cycle VII (acetate-producers): 15, 3
- TCA cycle VI (Helicobacter): 15, 3
- TCA cycle I (prokaryotic): 15, 3
- LNT-DEGRADATION: 15, 10
- EXC-STARCH-N27: 14, 13
- purine nucleobases degradation II (anaerobic): 14, 6
- PEPTIDOGLYCANSYN-PWY2: 14, 11
- D-galactose degradation I (Leloir pathway): 14, 5
- L-tyrosine biosynthesis I: 14, 3
- starch biosynthesis: 14, 11
- methylerythritol phosphate pathway I: 14, 9
- methylerythritol phosphate pathway II: 14, 9
- Calvin-Benson-Bassham cycle: 13, 6
- N10-formyl-tetrahydrofolate biosynthesis: 13, 6
- inosine 5'-phosphate degradation: 13, 3
- xanthine and xanthosine salvage: 13, 3
- adenine and adenosine salvage V: 13, 2
- purine deoxyribonucleosides degradation I: 13, 2
- adenosine nucleotides degradation II: 13, 2
- fatty acid biosynthesis initiation I: 13, 6
- UDP-N-acetylmuramoyl-pentapeptide biosynthesis II (lysine-containing): 12, 9
- L-phenylalanine biosynthesis I: 12, 2
- L-tyrosine degradation II: 12, 2
- 4-hydroxyphenylpyruvate biosynthesis: 12, 2
- L-tyrosine degradation IV (to 4-methylphenol): 12, 2
- L-tyrosine degradation I: 12, 2
- sucrose degradation II (sucrose synthase): 12, 6
- sucrose degradation IV (sucrose phosphorylase): 12, 6
- muropeptide degradation: 12, 2
- guanosine nucleotides degradation III: 12, 2
- salinosporamide A biosynthesis: 12, 1
- NAD phosphorylation and dephosphorylation: 11, 1
- L-phenylalanine degradation II (anaerobic): 11, 2
- UMP biosynthesis II: 11, 8
- L-leucine biosynthesis: 11, 5
- D-galacturonate degradation I: 11, 8
- L-histidine biosynthesis: 11, 8
- mandelate degradation I: 11, 1
- 2,5-xylenol and 3,5-xylenol degradation: 11, 5
- fluoroacetate and fluorothreonine biosynthesis: 11, 1
- pyruvate fermentation to (R)-acetoin I: 10, 3
- L-arginine biosynthesis II (acetyl cycle): 10, 10
- UDP-N-acetylmuramoyl-pentapeptide biosynthesis I (meso-diaminopimelate containing): 10, 9
- 6-hydroxymethyl-dihydropterin diphosphate biosynthesis I: 10, 2
- formaldehyde assimilation I (serine pathway): 10, 7
- pyruvate fermentation to butanol I: 10, 3
- tetrahydrofolate biosynthesis: 10, 5
- glycogen biosynthesis I (from ADP-D-Glucose): 10, 8
- glycogen biosynthesis III (from alpha-maltose 1-phosphate): 10, 6
- 4-oxopentanoate degradation: 10, 1
- m-cresol degradation: 10, 4
- di-trans,poly-cis-undecaprenyl phosphate biosynthesis: 10, 2
- NAD de novo biosynthesis I (from aspartate): 9, 4
- adenine salvage: 9, 2
- reductive glycine pathway of autotrophic CO2 fixation: 9, 3
- L-proline biosynthesis I: 9, 3
- L-arginine biosynthesis I (via L-ornithine): 9, 10
- reductive TCA cycle II: 9, 3
- indole-3-acetate biosynthesis VI (bacteria): 9, 2
- 1,3-dimethylbenzene degradation to 3-methylbenzoate: 9, 4
- 1,4-dimethylbenzene degradation to 4-methylbenzoate: 9, 4
- ethylmalonyl-CoA pathway: 9, 1
- (R)- and (S)-3-hydroxybutanoate biosynthesis (engineered): 9, 1
- PWY-8425: 9, 1
- polyhydroxybutanoate biosynthesis: 9, 1
- pyruvate fermentation to (S)-acetoin: 8, 3
- NAD salvage pathway I (PNC VI cycle): 8, 3
- (S)-lactate fermentation to propanoate, acetate and hydrogen: 8, 6
- L-threonine degradation I: 8, 4
- ammonia assimilation cycle III: 8, 9
- L-arginine biosynthesis III (via N-acetyl-L-citrulline): 8, 9
- glyoxylate cycle: 8, 2
- L-glutamate degradation II: 8, 3
- L-lysine biosynthesis I: 8, 10
- L-lysine biosynthesis III: 8, 6
- L-lysine biosynthesis VI: 8, 8
- PWY-8187: 8, 2
- UMP biosynthesis I: 8, 7
- UMP biosynthesis III: 8, 8
- UDP-N-acetylmuramoyl-pentapeptide biosynthesis III (meso-diaminopimelate containing): 8, 7
- peptidoglycan recycling I: 8, 8
- ethylene glycol biosynthesis (engineered): 8, 7
- pentose phosphate pathway (non-oxidative branch) II: 8, 7
- glucosylglycerol biosynthesis: 8, 6
- 4-deoxy-L-threo-hex-4-enopyranuronate degradation: 8, 8
- 3-chlorotoluene degradation II: 8, 4
- toluene degradation to benzoate: 8, 4
- beta-D-glucuronide and D-glucuronate degradation: 8, 4
- pyruvate fermentation to (R)-acetoin II: 7, 2
- UTP and CTP dephosphorylation II: 7, 11
- reductive acetyl coenzyme A pathway I (homoacetogenic bacteria): 7, 6
- L-aspartate degradation I: 7, 2
- L-aspartate biosynthesis: 7, 2
- sulfolactate degradation III: 7, 2
- (R)-cysteate degradation: 7, 2
- TCA cycle VIII (Chlamydia): 7, 2
- 6-hydroxymethyl-dihydropterin diphosphate biosynthesis IV (Plasmodium): 7, 2
- L-lysine biosynthesis II: 7, 7
- THRBIOSYN-GS: 7, 6
- L-ornithine degradation II (Stickland reaction): 7, 3
- UDP-N-acetyl-D-glucosamine biosynthesis I: 7, 6
- L-cysteine degradation II: 7, 3
- S-(6-hydroxy-4-methylhexan-4-yl)-L-cysteinylglycine degradation: 7, 3
- folate polyglutamylation: 7, 4
- dTDP-L-rhamnose biosynthesis: 7, 4
- D-fructuronate degradation: 7, 8
- L-leucine degradation IV (Stickland reaction): 7, 3
- pectin degradation II: 7, 2
- sorbitol biosynthesis II: 7, 1
- L-ascorbate biosynthesis VI (engineered pathway): 7, 1
- pyrimidine deoxyribonucleosides degradation: 7, 2
- (aminomethyl)phosphonate degradation: 6, 2
- glyphosate degradation III: 6, 2
- tetrapyrrole biosynthesis I (from glutamate): 6, 6
- NAD salvage pathway II (PNC IV cycle): 6, 2
- NAD phosphorylation and transhydrogenation: 6, 1
- PWY-8148: 6, 1
- NAD de novo biosynthesis IV (anaerobic): 6, 3
- NAD de novo biosynthesis III: 6, 3
- adenine and adenosine salvage II: 6, 2
- glycine betaine degradation I: 6, 2
- glycine betaine degradation III: 6, 2
- 2'-deoxy-alpha-D-ribose 1-phosphate degradation: 6, 4
- L-isoleucine biosynthesis V: 6, 1
- L-asparagine biosynthesis III (tRNA-dependent): 6, 2
- L-alanine degradation I: 6, 2
- ansatrienin biosynthesis: 6, 2
- PWY-8072: 6, 2
- L-lysine degradation X: 6, 4
- L-lysine degradation I: 6, 4
- L-lysine degradation V: 6, 3
- L-cysteine biosynthesis I: 6, 4
- methanofuran biosynthesis: 6, 1
- L-dopa degradation II (bacterial): 6, 1
- photorespiration II: 6, 8
- L-cysteine biosynthesis III (from L-homocysteine): 6, 3
- LWP-GS: 6, 6
- folate transformations I: 6, 4
- L-tryptophan biosynthesis: 6, 7
- 3,6-anhydro-alpha-L-galactopyranose degradation: 6, 6
- lactose degradation III: 6, 4
- pyruvate fermentation to butanol II (engineered): 6, 3
- L-arginine degradation VI (arginase 2 pathway): 6, 1
- D-phenylglycine degradation: 6, 1
- glucose degradation (oxidative): 6, 0
- chorismate biosynthesis from 3-dehydroquinate: 6, 6
- cob(II)yrinate a,c-diamide biosynthesis I (early cobalt insertion): 6, 3
- adenosylcobalamin biosynthesis from adenosylcobinamide-GDP I: 6, 2
- adeninyl adenosylcobamide biosynthesis from adenosylcobinamide-GDP: 6, 2
- 2-methyladeninyl adenosylcobamide biosynthesis from adenosylcobinamide-GDP: 6, 2
- 5-methoxy-6-methylbenzimidazolyl adenosylcobamide biosynthesis from adenosylcobinamide-GDP: 6, 2
- 5-methoxybenzimidazolyl adenosylcobamide biosynthesis from adenosylcobinamide-GDP: 6, 2
- 5-methylbenzimidazolyl adenosylcobamide biosynthesis from adenosylcobinamide-GDP: 6, 2
- 5-hydroxybenzimidazolyl adenosylcobamide biosynthesis from adenosylcobinamide-GDP: 6, 2
- benzimidazolyl adenosylcobamide biosynthesis from adenosylcobinamide-GDP: 6, 2
- acyl-[acyl-carrier protein] thioesterase pathway: 6, 2
- palmitoleate biosynthesis II (plants and bacteria): 6, 2
- bacterial bioluminescence: 6, 2
- mycobacterial sulfolipid biosynthesis: 6, 2
- crotonyl-CoA/ethylmalonyl-CoA/hydroxybutyryl-CoA cycle (engineered): 6, 2
- BAI-PWY: 6, 3
- adenosine ribonucleotides de novo biosynthesis: 5, 3
- NAD biosynthesis from 2-amino-3-carboxymuconate semialdehyde: 5, 2
- urea cycle: 5, 6
- ARGDEGRAD-PWY2: 5, 2
- L-glutamate biosynthesis I: 5, 6
- ammonia assimilation cycle II: 5, 8
- glutaminyl-tRNAgln biosynthesis via transamidation: 5, 2
- purine nucleobases degradation I (anaerobic): 5, 4
- erythro-tetrahydrobiopterin biosynthesis I: 5, 1
- preQ0 biosynthesis: 5, 1
- threo-tetrahydrobiopterin biosynthesis: 5, 1
- tetrahydromonapterin biosynthesis: 5, 1
- ARGSYN-SUCC-PWY: 5, 7
- L-arginine biosynthesis IV (archaebacteria): 5, 6
- vancomycin resistance II: 5, 2
- staphyloferrin A biosynthesis: 5, 2
- staphylopine biosynthesis: 5, 2
- PWY-8140: 5, 2
- L-cysteine biosynthesis VII (from S-sulfo-L-cysteine): 5, 2
- L-methionine degradation II: 5, 3
- D-xylose degradation IV: 5, 8
- erythritol biosynthesis I: 5, 3
- D-sorbitol degradation I: 5, 2
- chitin derivatives degradation: 5, 4
- GDP-mannose biosynthesis: 5, 4
- 1,5-anhydrofructose degradation: 5, 4
- putrescine degradation I: 5, 3
- streptomycin biosynthesis: 5, 2
- UDP-alpha-D-glucose biosynthesis I: 5, 2
- CDP-6-deoxy-D-gulose biosynthesis: 5, 2
- diethylphosphate degradation: 5, 0
- Entner-Doudoroff shunt: 5, 5
- sedoheptulose bisphosphate bypass: 5, 3
- 5-aminoimidazole ribonucleotide biosynthesis I: 5, 4
- inosine-5'-phosphate biosynthesis I: 5, 4
- L-threonine degradation III (to methylglyoxal): 5, 3
- 3-hydroxypropanoate cycle: 5, 3
- quinate degradation II: 5, 4
- pyrimidine ribonucleosides degradation: 5, 2
- thiamine salvage IV (yeast): 5, 1
- inulin degradation: 5, 5
- cob(II)yrinate a,c-diamide biosynthesis II (late cobalt incorporation): 5, 2
- atrazine degradation I (aerobic): 5, 1
- thiazole component of thiamine diphosphate biosynthesis I: 5, 5
- THIAZOLE-SYN-GS1: 5, 5
- peptidoglycan maturation (meso-diaminopimelate containing): 5, 6
- methyl ketone biosynthesis (engineered): 5, 1
- propanoyl-CoA degradation II: 5, 1
- poly(ribitol phosphate) wall teichoic acid biosynthesis I (B. subtilis): 4, 10
- poly(ribitol phosphate) wall teichoic acid biosynthesis II (S. aureus): 4, 10
- poly(3-O-beta-D-glucopyranosyl-N-acetylgalactosamine 1-phosphate) wall teichoic acid biosynthesis: 4, 10
- poly(glycerol phosphate) wall teichoic acid biosynthesis: 4, 10
- S-adenosyl-L-methionine salvage I: 4, 4
- PWY-6151-GS: 4, 4
- spermidine biosynthesis I: 4, 3
- methylgallate degradation: 4, 5
- protocatechuate degradation I (meta-cleavage pathway): 4, 5
- L-serine degradation: 4, 1
- 2-aminoethylphosphonate degradation I: 4, 3
- L-threonine degradation IV: 4, 1
- lactate fermentation to acetate, CO2 and hydrogen (Desulfovibrionales): 4, 1
- L-aspartate degradation II (aerobic): 4, 4
- L-aspartate degradation III (anaerobic): 4, 4
- L-asparagine degradation I: 4, 1
- L-glutamine degradation I: 4, 1
- L-ornithine biosynthesis I: 4, 5
- mycolyl-arabinogalactan-peptidoglycan complex biosynthesis: 4, 2
- L-homoserine biosynthesis: 4, 5
- dimethyl sulfide biosynthesis from methionine: 4, 3
- N-acetylglucosamine degradation I: 4, 3
- sucrose biosynthesis III: 4, 3
- formaldehyde oxidation I: 4, 3
- 5-aminoimidazole ribonucleotide biosynthesis II: 4, 3
- IMPSYN-HIGH-HCO3: 4, 3
- L-leucine degradation I: 4, 2
- L-valine degradation I: 4, 2
- bisabolene biosynthesis (engineered): 4, 1
- L-histidine degradation I: 4, 4
- pyruvate fermentation to hexanol (engineered): 4, 1
- tetrahydrofolate biosynthesis II: 4, 3
- L-arabinose degradation I: 4, 2
- FUCDEGRA-NP: 4, 2
- ethylene glycol degradation: 4, 2
- L-lactaldehyde degradation (anaerobic): 4, 2
- pyridoxal 5'-phosphate biosynthesis I: 4, 3
- tetrahydromethanopterin biosynthesis: 4, 2
- 6-hydroxymethyl-dihydropterin diphosphate biosynthesis III (Chlamydia): 4, 1
- phenyl adenosylcobamide biosynthesis from adenosylcobinamide-GDP: 4, 1
- 4-methylphenyl adenosylcobamide biosynthesis from adenosylcobinamide-GDP: 4, 1
- adenosylcobalamin biosynthesis from adenosylcobinamide-GDP II: 4, 1
- thiazole component of thiamine diphosphate biosynthesis II: 4, 4
- bile acid 7alpha-dehydroxylation: 4, 3
- bile acid 7beta-dehydroxylation: 4, 3
- tetrapyrrole biosynthesis II (from glycine): 3, 3
- oleandomycin activation/inactivation: 3, 15
- ATP biosynthesis: 3, 10
- carbon tetrachloride degradation II: 3, 4
- polyphosphate metabolism: 3, 1
- aminopropylcadaverine biosynthesis: 3, 3
- reductive monocarboxylic acid cycle: 3, 1
- 2-deoxy-D-ribose degradation I: 3, 2
- L-lysine fermentation to acetate and butanoate: 3, 1
- gallate degradation III (anaerobic): 3, 1
- pyruvate fermentation to acetate II: 3, 1
- acetate and ATP formation from acetyl-CoA I: 3, 1
- tetracenomycin C biosynthesis: 3, 3
- curacin A biosynthesis: 3, 3
- cis-genanyl-CoA degradation: 3, 0
- PWY-8328: 3, 0
- acetate conversion to acetyl-CoA: 3, 0
- L-alanine degradation II (to D-lactate): 3, 3
- L-glutamine biosynthesis I: 3, 3
- UDP-alpha-D-galactose biosynthesis: 3, 1
- citrate degradation: 3, 2
- ectoine biosynthesis: 3, 4
- norspermidine biosynthesis: 3, 4
- dipicolinate biosynthesis: 3, 4
- L-homocysteine biosynthesis: 3, 3
- S-methyl-5-thio-alpha-D-ribose 1-phosphate degradation II: 3, 3
- S-methyl-5-thio-alpha-D-ribose 1-phosphate degradation III: 3, 3
- coumarins biosynthesis (engineered): 3, 1
- PWY-8086-GS: 3, 4
- sucrose degradation VII (sucrose 3-dehydrogenase): 3, 1
- sucrose degradation I (sucrose phosphotransferase): 3, 1
- CMP-legionaminate biosynthesis I: 3, 3
- urea degradation I: 3, 1
- putrescine degradation IV: 3, 3
- formate assimilation into 5,10-methylenetetrahydrofolate: 3, 2
- uracil degradation I (reductive): 3, 1
- thymine degradation: 3, 1
- phosphate acquisition: 3, 0
- D-glucosaminate degradation: 3, 3
- pyrimidine ribonucleosides salvage III: 3, 1
- L-alanine biosynthesis I: 3, 1
- L-isoleucine degradation I: 3, 1
- L-valine degradation III (oxidative Stickland reaction): 3, 1
- PWY-8184: 3, 1
- L-leucine degradation V (oxidative Stickland reaction): 3, 1
- isoprene biosynthesis II (engineered): 3, 1
- mevalonate pathway I: 3, 1
- mono-trans, poly-cis decaprenyl phosphate biosynthesis: 3, 1
- L-histidine degradation II: 3, 3
- N-acetylneuraminate and N-acetylmannosamine degradation II: 3, 1
- 4-hydroxymandelate degradation: 3, 1
- L-citrulline degradation: 3, 2
- L-threonine biosynthesis: 3, 1
- pentose phosphate pathway (non-oxidative branch): 3, 2
- trehalose biosynthesis IV: 3, 2
- xylitol degradation: 3, 2
- pyruvate fermentation to butanoate: 3, 1
- L-idonate degradation: 3, 2
- L-lysine biosynthesis V: 3, 3
- N-acetyl-D-galactosamine degradation: 3, 4
- D-galactosamine and N-acetyl-D-galactosamine degradation: 3, 4
- thiamine diphosphate biosynthesis III (Staphylococcus): 3, 1
- dTDP-N-acetylthomosamine biosynthesis: 3, 4
- phosphopantothenate biosynthesis I: 3, 1
- siroheme biosynthesis: 3, 1
- factor 430 biosynthesis: 3, 1
- 4-amino-2-methyl-5-diphosphomethylpyrimidine biosynthesis: 3, 2
- adenosylcobinamide-GDP biosynthesis from cobyrinate a,c-diamide: 3, 2
- thioredoxin pathway: 3, 2
- glyoxylate assimilation: 3, 2
- biotin-carboxyl carrier protein assembly: 3, 2
- mupirocin biosynthesis: 3, 3
- glutathione-glutaredoxin redox reactions: 3, 0
- citrate lyase activation: 3, 4
- molybdopterin biosynthesis: 3, 3
- PPI-HYD: 2, 1
- glycolate and glyoxylate degradation I: 2, 4
- pyruvate fermentation to acetoin III: 2, 2
- NA-F0F1ATPSYN: 2, 10
- PI-ABC-TRANS: 2, 11
- molybdenum cofactor biosynthesis: 2, 10
- arsenate detoxification I: 2, 11
- NAD salvage pathway III (to nicotinamide riboside): 2, 1
- L-glutamine degradation II: 2, 5
- NAD biosynthesis III (from nicotinamide): 2, 0
- NAD salvage pathway IV (from nicotinamide riboside): 2, 0
- guadinomine B biosynthesis: 2, 3
- L-methionine degradation I (to L-homocysteine): 2, 3
- S-adenosyl-L-methionine cycle II: 2, 3
- S-adenosyl-L-methionine biosynthesis: 2, 3
- spermine biosynthesis: 2, 3
- spermidine biosynthesis III: 2, 3
- L-carnitine degradation III: 2, 4
- L-malate degradation II: 2, 4
- 2-hydroxypenta-2,4-dienoate degradation: 2, 1
- triethylamine degradation: 2, 1
- sulfoacetaldehyde degradation IV: 2, 1
- sulfoacetaldehyde degradation I: 2, 2
- sulfolactate degradation II: 2, 2
- L-glutamate biosynthesis II: 2, 5
- 4-aminobutanoate degradation V: 2, 2
- L-glutamate degradation X: 2, 5
- PWY-8189: 2, 1
- L-arabinose degradation III: 2, 5
- D-galactarate degradation II: 2, 3
- D-xylose degradation V: 2, 5
- teichuronic acid biosynthesis (B. subtilis 168): 2, 2
- glycine degradation (Stickland reaction): 2, 1
- spermidine biosynthesis II: 2, 3
- PWY-6559-2: 2, 3
- grixazone biosynthesis: 2, 3
- L-methionine biosynthesis IV: 2, 3
- platensimycin biosynthesis: 2, 3
- cremeomycin biosynthesis: 2, 3
- L-asparagine biosynthesis I: 2, 3
- putrescine biosynthesis I: 2, 3
- L-arginine degradation III (arginine decarboxylase/agmatinase pathway): 2, 3
- trans-cinnamoyl-CoA biosynthesis: 2, 1
- pyruvate fermentation to lactate: 2, 1
- glycine biosynthesis IV: 2, 0
- CDP-diacylglycerol biosynthesis I: 2, 1
- CDP-diacylglycerol biosynthesis III: 2, 1
- CDP-diacylglycerol biosynthesis II: 2, 1
- putrescine degradation V: 2, 2
- glycine biosynthesis I: 2, 1
- 4-hydroxy-2(1H)-quinolone biosynthesis: 2, 3
- GAPDHSYNEC-RXN-PWY: 2, 1
- D-galactonate degradation: 2, 4
- pyrimidine ribonucleosides salvage II: 2, 1
- mevalonate pathway II (archaea): 2, 0
- formaldehyde oxidation VII (THF pathway): 2, 1
- autoinducer AI-2 biosynthesis I: 2, 1
- autoinducer AI-2 biosynthesis II (Vibrio): 2, 1
- 4-nitrotoluene degradation I: 2, 2
- p-cymene degradation to p-cumate: 2, 2
- (-)-dehydrodiconiferyl alcohol degradation: 2, 2
- pentose phosphate pathway (partial): 2, 1
- alginate degradation: 2, 2
- 2-deoxy-D-glucose 6-phosphate degradation: 2, 2
- trehalose degradation VI (periplasmic): 2, 1
- myo-inositol degradation I: 2, 2
- succinate fermentation to butanoate: 2, 2
- tetrahydrofolate salvage from 5,10-methenyltetrahydrofolate: 2, 2
- trans, trans-farnesyl diphosphate biosynthesis: 2, 1
- L-tyrosine biosynthesis II: 2, 2
- L-phenylalanine biosynthesis II: 2, 2
- L-tyrosine biosynthesis III: 2, 2
- 4-aminobenzoate biosynthesis: 2, 3
- 3-dehydroquinate biosynthesis I: 2, 3
- propanoyl CoA degradation I: 2, 1
- heparin degradation: 2, 2
- heparan sulfate degradation: 2, 2
- fructose degradation: 2, 3
- pyrimidine deoxyribonucleosides salvage: 2, 1
- dTDP-D-forosamine biosynthesis: 2, 2
- dTDP-D-desosamine biosynthesis: 2, 2
- dTDP-3-acetamido-alpha-D-fucose biosynthesis: 2, 2
- dTDP-D-olivose, dTDP-D-oliose and dTDP-D-mycarose biosynthesis: 2, 2
- dTDP-L-olivose biosynthesis: 2, 2
- dTDP-L-mycarose biosynthesis: 2, 2
- dTDP-L-megosamine biosynthesis: 2, 2
- dTDP-4-O-demethyl-beta-L-noviose biosynthesis: 2, 2
- dTDP-D-beta-fucofuranose biosynthesis: 2, 2
- dTDP-N-acetylviosamine biosynthesis: 2, 2
- dTDP-3-acetamido-3,6-dideoxy-alpha-D-glucose biosynthesis: 2, 2
- dTDP-6-deoxy-alpha-D-allose biosynthesis: 2, 2
- dTDP-alpha-D-mycaminose biosynthesis: 2, 2
- dTDP-beta-L-4-epi-vancosamine biosynthesis: 2, 2
- dTDP-beta-L-digitoxose biosynthesis: 2, 2
- dTDP-D-ravidosamine and dTDP-4-acetyl-D-ravidosamine biosynthesis: 2, 2
- dTDP-L-daunosamine biosynthesis: 2, 2
- dTDP-sibirosamine biosynthesis: 2, 2
- 1,2-propanediol biosynthesis from lactate (engineered): 2, 1
- nicotinate degradation III: 2, 2
- thiamine diphosphate biosynthesis II (Bacillus): 2, 1
- thiamine diphosphate biosynthesis I (E. coli): 2, 1
- L-proline degradation I: 2, 1
- hydroxymethylpyrimidine salvage: 2, 1
- L-selenocysteine biosynthesis I (bacteria): 2, 2
- L-serine biosynthesis I: 2, 1
- conversion of succinate to propanoate: 2, 3
- D-galactarate degradation I: 2, 3
- adenosylcobinamideGDP salvage from cobinamide II: 2, 1
- candicidin biosynthesis: 2, 1
- FD-NADH-OXIDO: 2, 1
- hydrogen production VI: 2, 4
- polymyxin resistance: 2, 1
- NADH repair (prokaryotes): 2, 1
- NADPH repair (prokaryotes): 2, 1
- [2Fe-2S] iron-sulfur cluster biosynthesis: 2, 2
- tRNA-uridine 2-thiolation and selenation (bacteria): 2, 2
- bis(guanylyl molybdopterin) cofactor sulfurylation: 2, 2
- cytidylyl molybdenum cofactor sulfurylation: 2, 2
- L-alanine biosynthesis III: 2, 2
- pyruvate decarboxylation to acetyl CoA: 1, 2
- dipyrromethane cofactor biosynthesis: 1, 1
- arsenate detoxification III (mycothiol): 1, 10
- arsenate detoxification II: 1, 10
- roxarsone degradation I: 1, 10
- PWY-8421: 1, 10
- PWY-8422: 1, 10
- PWY-8423: 1, 10
- PWY2B4Q-9: 1, 10
- urea degradation II: 1, 1
- L-glutamate degradation I: 1, 1
- L-glutamate degradation V (via hydroxyglutarate): 1, 1
- ethene biosynthesis IV (engineered): 1, 1
- L-glutamate degradation XI (reductive Stickland reaction): 1, 1
- L-glutamate biosynthesis III: 1, 5
- L-alanine biosynthesis II: 1, 1
- trans-4-hydroxy-L-proline degradation II: 1, 2
- D-galacturonate degradation II: 1, 2
- D-glucarate degradation II: 1, 2
- D-glucuronate degradation II: 1, 2
- L-lyxonate degradation: 1, 2
- oxalate degradation IV: 1, 2
- UDP-alpha-D-glucuronate biosynthesis (from UDP-glucose): 1, 1
- glycine biosynthesis III: 1, 4
- UDP-N-acetyl-D-galactosamine biosynthesis I: 1, 1
- desferrioxamine E biosynthesis: 1, 0
- desferrioxamine B biosynthesis: 1, 0
- bisucaberin biosynthesis: 1, 0
- PWY0-1601: 1, 0
- L-asparagine biosynthesis II: 1, 3
- PWY-8402: 1, 1
- PWY-8419: 1, 1
- PWY4: 1, 0
- L-arginine degradation X (arginine monooxygenase pathway): 1, 2
- L-arginine degradation IV (arginine decarboxylase/agmatine deiminase pathway): 1, 2
- putrescine biosynthesis II: 1, 2
- arginine dependent acid resistance: 1, 2
- D-cycloserine biosynthesis: 1, 1
- INDOLE-SALVAGE-PWY: 1, 2
- L-homophenylalanine biosynthesis: 1, 2
- vancomycin resistance I: 1, 1
- PWY-8274: 1, 1
- jadomycin biosynthesis: 1, 4
- glycerol degradation I: 1, 1
- alginate biosynthesis II (bacterial): 1, 1
- L-cysteine degradation III: 1, 2
- PWY3: 1, 2
- pyruvate fermentation to propanoate I: 1, 2
- pyrimidine nucleobases salvage I: 1, 1
- cytidine-5'-diphosphate-glycerol biosynthesis: 1, 4
- L-glucose degradation: 1, 1
- L-histidine degradation IV: 1, 1
- imidazole-lactate degradation: 1, 1
- 4-methylphenol degradation to protocatechuate: 1, 1
- CMP-2-keto-3-deoxy-D-glycero-D-galacto-nononate biosynthesis: 1, 1
- PWY3O-1743: 1, 1
- aminopropanol phosphate biosynthesis II: 1, 2
- L-threonine degradation II: 1, 2
- UDP-beta-L-arabinose biosynthesis I (from UDP-alpha-D-xylose): 1, 1
- methylamine degradation II: 1, 1
- D-arabitol degradation: 1, 1
- D-xylose degradation I: 1, 1
- geranyl diphosphate biosynthesis: 1, 1
- taurine degradation III: 1, 1
- bacilysin biosynthesis: 1, 0
- chloramphenicol biosynthesis: 1, 2
- 3-dimethylallyl-4-hydroxybenzoate biosynthesis: 1, 1
- D-gluconate degradation: 1, 1
- beta-(1,4)-mannan degradation: 1, 1
- beta-1,4-D-mannosyl-N-acetyl-D-glucosamine degradation: 1, 1
- shikimate degradation II: 1, 3
- geranylgeranyl diphosphate biosynthesis: 1, 1
- L-lysine degradation IV: 1, 1
- glycerol degradation III: 1, 3
- D-xylose degradation VI: 1, 3
- L-arabinose degradation V: 1, 3
- D-galactose degradation II: 1, 0
- coenzyme A biosynthesis I (prokaryotic): 1, 1
- gallate biosynthesis: 1, 1
- quinate degradation I: 1, 1
- galactitol degradation: 1, 2
- lactose and galactose degradation I: 1, 2
- D-arabinose degradation I: 1, 2
- fucose degradation: 1, 2
- ethylene biosynthesis II (microbes): 1, 0
- indolmycin biosynthesis: 1, 0
- chondroitin sulfate degradation I (bacterial): 1, 1
- L-glutamate degradation VI (to pyruvate): 1, 1
- cyclohexanol degradation: 1, 0
- 2-aminoethylphosphonate degradation II: 1, 1
- 2-aminoethylphosphonate biosynthesis: 1, 1
- L-arginine degradation II (AST pathway): 1, 2
- lactose degradation II: 1, 5
- 1,2-dichloroethane degradation: 1, 1
- 4-aminobenzoate biosynthesis II: 1, 1
- PYR-TO-BUT-NADPH: 1, 1
- benzoyl-CoA degradation III (anaerobic): 1, 1
- L-lyxose degradation: 1, 1
- L-ascorbate degradation II (bacterial, aerobic): 1, 1
- L-ascorbate degradation I (bacterial, anaerobic): 1, 1
- aminopropanol phosphate biosynthesis I: 1, 2
- melamine degradation: 1, 0
- pyoverdine I biosynthesis: 1, 1
- rhizobactin 1021 biosynthesis: 1, 1
- ectoine degradation: 1, 1
- baumannoferrin biosynthesis: 1, 1
- cyanate degradation: 1, 0
- cyanuric acid degradation II: 1, 0
- cyanuric acid degradation I: 1, 0
- uracil degradation III: 1, 0
- pyridoxal 5'-phosphate biosynthesis II: 1, 2
- bryostatin biosynthesis: 1, 2
- pederin biosynthesis: 1, 2
- PWY-8438: 1, 2
- mycobactin biosynthesis: 1, 2
- L-glutamate biosynthesis V: 1, 1
- incomplete reductive TCA cycle: 1, 0
- pyruvate fermentation to acetone: 1, 0
- isopropanol biosynthesis (engineered): 1, 0
- PWY-8275: 1, 0
- PYR-ACCOA-FROX: 1, 0
- very long chain fatty acid biosynthesis I: 1, 0
- galactolipid biosynthesis II: 1, 1
- alpha-diglucosyldiacylglycerol biosynthesis: 1, 1
- type I lipoteichoic acid biosynthesis (S. aureus): 1, 1
- type IV lipoteichoic acid biosynthesis (S. pneumoniae): 1, 1
- queuosine biosynthesis: 1, 1
- queuosine biosynthesis II (queuine salvage): 1, 1
- queuosine biosynthesis III (queuosine salvage): 1, 1
- atrazine degradation III: 1, 1
- D-glucarate degradation I: 1, 2
- 2-deoxy-D-ribose degradation II: 1, 2
- 2-O-alpha-mannosyl-D-glycerate degradation: 1, 2
- creatinine degradation III: 1, 1
- malonate degradation I (biotin-independent): 1, 0
- malonate decarboxylase activation: 1, 1
- glycine betaine biosynthesis II (Gram-positive bacteria): 1, 1
- L-malate degradation I: 1, 2
- (5R)-carbapenem carboxylate biosynthesis: 1, 1
- proline to cytochrome bo oxidase electron transfer: 1, 1
- 4-toluenecarboxylate degradation: 1, 2
- L-carnitine degradation I: 1, 2
- phosphinothricin tripeptide biosynthesis: 1, 1
- phosalacine biosynthesis: 1, 1
- hydrogen production I: 1, 1
- INULIN-DEGRADATION: 1, 2
- 5,6-dimethylbenzimidazole biosynthesis II (anaerobic): 1, 1
- PWY-8095: 1, 1
- PWY-8096: 1, 1
- PWY-8097: 1, 1
- PWY-8431: 1, 0
- D-serine degradation: 1, 0
- L-tryptophan degradation II (via pyruvate): 1, 0
- sulfoquinovose degradation I: 1, 1
- sulfoquinovose degradation III: 1, 1
- sulfoquinovose degradation V: 1, 1
- sulfoquinovose degradation VI: 1, 1
- NADP-RED-FD-NADH: 1, 1
- NA-TRANSLOCATING-RNF: 1, 8
- (1,4)-beta-D-xylan degradation: 1, 5
- reductive acetyl coenzyme A pathway II (autotrophic methanogens): 1, 3

Biomass reaction Bacterial Gram-positive biomass reaction: 36.5027 H2O + 0.00443444 TPP + 41.3099 ATP + 0.00443444 NAD + 0.00443444 NADP + 0.302882 L-Glutamate + 0.302882 L-Glutamine + 0.0434227 UTP + 0.00443444 FAD + 0.131708 L-Methionine + 0.00443444 S-Adenosyl-L-methionine + 0.00443444 CoA + 0.25153 L-Serine + 0.310489 L-Alanine + 0.065235 GTP + 0.172124 L-Aspartate + 0.475006 Glycine + 0.37563 L-Lysine + 0.172124 L-Asparagine + 0.00729445 Sulfate + 0.224427 L-Arginine + 0.0401912 CTP + 0.063239 L-Tryptophan + 0.204457 L-Phenylalanine + 0.128855 L-Tyrosine + 0.216819 L-Threonine + 0.0660919 L-Cysteine + 0.00443444 Tetrahydrofolate + 0.00443444 10-Formyltetrahydrofolate + 0.403208 L-Leucine + 0.0142772 dATP + 0.00443444 Putrescine + 0.0950963 L-Histidine + 0.357086 L-Valine + 0.186864 L-Proline + 0.0277901 dCTP + 0.0277901 dGTP + 0.00443444 Spermidine + 0.0142772 TTP + 0.313818 L-Isoleucine + 0.00443444 Calomide + 0.00189232 Bactoprenyl diphosphate + 0.00443444 Pyridoxal phosphate + 0.00443444 Heme + 0.00729445 Mn2+ + 0.00729445 Zn2+ + 0.00729445 Co2+ + 0.00729445 fe3 + 0.00443444 ACP + 0.00729445 Ca2+ + 0.00729445 Cu2+ + 0.00729445 Fe2+ + 0.00729445 K+ + 0.00443444 GSH + 0.00729445 Cl- + 0.00443444 Menaquinone 8 + 0.00729445 Mg + 0.00189232 glycerol teichoic acid (n=45), linked, unsubstituted + 0.00189232 glycerol teichoic acid (n=45), linked, glucose substituted + 0.00189232 glycerol teichoic acid (n=45), linked, D-ala substituted + 0.00443444 5-Methyltetrahydrofolate + 0.00443444 2-Demethylmenaquinone 8 + 0.00443444 Riboflavin + 0.00443444 Siroheme + 0.00868943 Phosphatidylglycerol dioctadecanoyl + 0.00868943 Stearoylcardiolipin (B. subtilis) + 0.00868943 Diisoheptadecanoylphosphatidylglycerol + 0.00868943 Isoheptadecanoylcardiolipin (B. subtilis) + 0.00868943 Dianteisoheptadecanoylphosphatidylglycerol + 0.00868943 Anteisoheptadecanoylcardiolipin (B. subtilis) + 0.00868943 phosphatidylethanolamine dioctadecanoyl + 0.00868943 Dianteisoheptadecanoylphosphatidylethanolamine + 0.00868943 Diisoheptadecanoylphosphatidylethanolamine + 0.00189232 tcam + 0.00189232 Peptidoglycan polymer (n subunits) + 0.00189232 Stearoyllipoteichoic acid (n=24), linked, unsubstituted + 0.00189232 Isoheptadecanoyllipoteichoic acid (n=24), linked, unsubstituted + 0.00189232 Anteisoheptadecanoyllipoteichoic acid (n=24), linked, unsubstituted + 0.00189232 Stearoyllipoteichoic acid (n=24), linked, glucose substituted + 0.00189232 Isoheptadecanoyllipoteichoic acid (n=24), linked, glucose substituted + 0.00189232 Anteisoheptadecanoyllipoteichoic acid (n=24), linked, glucose substituted + 0.00189232 Stearoyllipoteichoic acid (n=24), linked, N-acetyl-D-glucosamine + 0.00189232 Isoheptadecanoyllipoteichoic acid (n=24), linked, N-acetyl-D-glucosamine + 0.00189232 Anteisoheptadecanoyllipoteichoic acid (n=24), linked, N-acetyl-D-glucosamine + 0.00189232 Stearoyllipoteichoic acid (n=24), linked, D-alanine substituted + 0.00189232 Isoheptadecanoyllipoteichoic acid (n=24), linked, D-alanine substituted + 0.00189232 Anteisoheptadecanoyllipoteichoic acid (n=24), linked, D-alanine substituted => 0.285899 PPi + 41.2497 Phosphate + 41.257 H+ + 41.257 ADP + 0.00443444 Dimethylbenzimidazole + 0.00756929 Peptidoglycan polymer (n-1 subunits) + 0.00443444 apo-ACP + 0.00443444 Cobinamide + Biomass